One subsystem of L_lactis_3A (DriesClose/Validation-PaRMMoSaHN), a genome-scale metabolic model of an organism or community that the file does not name: 3 reactions and 1 gene.

1. rxn04674, EC 2.1.1.163
   S-Adenosyl-L-methionine + Demethylphylloquinone => H+ + S-Adenosyl-homocysteine + Vitamin K1  (cytosol)
   Genes: EABAIN_09005

2. S-adenosylmethione:2-demthylmenaquinole methyltransferase (menaquinone 8), EC 2.1.1.163
   S-Adenosyl-L-methionine + 2-Demethylmenaquinol 8 => H+ + S-Adenosyl-homocysteine + Menaquinol 8  (cytosol)
   Genes: EABAIN_09005

3. RXN-9220, EC 2.1.1.163
   S-Adenosyl-L-methionine + 2-[(2E,6E,10E,14E,18E)-3,7,11,15,19,23-hexamethyltetracosa-2,6,10,14,18,22-hexaen-1-yl]naphthalene-1,4-diol => H+ + S-Adenosyl-homocysteine + Menaquinol6  (cytosol)
   Genes: EABAIN_09005

Subsystem: menaquinol-8 biosynthesis